Model Exported from COBRA Toolbox (emilpaulitz/PCM): MetaCyc:polyisoprenoid biosynthesis
Organism: an organism or community that the file does not name
9 reactions and 6 genes.

1. (2E,6E)-farnesyl diphosphate synthase (FPPS_h_EXP_1), EC 2.5.1.10
   [PR0101] Isopentenyl_diphosphate + Geranyl_diphosphate → Diphosphate, Pyrophosphate + [PR010301] trans_trans-Farnesyl_diphosphate  (chloroplast)
   Genes: ATYo_0_3G23570

2. farnesyl diphosphate:isopentenyl diphosphate farnesyl cistransferase (R05555_EXP_1)
   3 H+, proton + [PR0101] Isopentenyl_diphosphate + [PR010301] trans_trans-Farnesyl_diphosphate → Diphosphate, Pyrophosphate + trans,trans,cis-Geranylgeranyl diphosphate  (chloroplast)
   Genes: ATYo_0_2G18440
   Note: Imported from aragem model, gpr from Uniprot

3. farnesyl diphosphate:isopentenyl diphosphate farnesyl cistransferase (R05555_EXP_2)
   3 H+, proton + [PR0101] Isopentenyl_diphosphate + [PR010301] trans_trans-Farnesyl_diphosphate → Diphosphate, Pyrophosphate + trans,trans,cis-Geranylgeranyl diphosphate  (chloroplast)
   Genes: ATYo_0_3G23570
   Note: Imported from aragem model, gpr from Uniprot

4. farnesyl diphosphate:isopentenyl diphosphate farnesyl cistransferase (R05555_EXP_3)
   3 H+, proton + [PR0101] Isopentenyl_diphosphate + [PR010301] trans_trans-Farnesyl_diphosphate → Diphosphate, Pyrophosphate + trans,trans,cis-Geranylgeranyl diphosphate  (chloroplast)
   Genes: ATYo_0_3G23610
   Note: Imported from aragem model, gpr from Uniprot

5. farnesyl diphosphate:isopentenyl diphosphate farnesyl cistransferase (R05555_EXP_4)
   3 H+, proton + [PR0101] Isopentenyl_diphosphate + [PR010301] trans_trans-Farnesyl_diphosphate → Diphosphate, Pyrophosphate + trans,trans,cis-Geranylgeranyl diphosphate  (chloroplast)
   Genes: ATYo_0_3G38990
   Note: Imported from aragem model, gpr from Uniprot

6. farnesyl diphosphate:isopentenyl diphosphate farnesyl cistransferase (R05555_EXP_5)
   3 H+, proton + [PR0101] Isopentenyl_diphosphate + [PR010301] trans_trans-Farnesyl_diphosphate → Diphosphate, Pyrophosphate + trans,trans,cis-Geranylgeranyl diphosphate  (chloroplast)
   Genes: ATYo_0_4G44210
   Note: Imported from aragem model, gpr from Uniprot

7. (2E,6E)-farnesyl diphosphate synthase (FPPS_h_EXP_2), EC 2.5.1.10
   [PR0101] Isopentenyl_diphosphate + Geranyl_diphosphate → Diphosphate, Pyrophosphate + [PR010301] trans_trans-Farnesyl_diphosphate  (chloroplast)
   Genes: ATYo_0_3G23610

8. (2E,6E)-farnesyl diphosphate synthase (FPPS_h_EXP_3), EC 2.5.1.10
   [PR0101] Isopentenyl_diphosphate + Geranyl_diphosphate → Diphosphate, Pyrophosphate + [PR010301] trans_trans-Farnesyl_diphosphate  (chloroplast)
   Genes: ATYo_0_3G38990

9. (2E,6E)-farnesyl diphosphate synthase (FPPS_h_EXP_4), EC 2.5.1.10
   [PR0101] Isopentenyl_diphosphate + Geranyl_diphosphate → Diphosphate, Pyrophosphate + [PR010301] trans_trans-Farnesyl_diphosphate  (chloroplast)
   Genes: ATYo_0_4G45840